1196190.3 (emmamglass/PATHGENN): Styrene degradation
Organism: Listeria monocytogenes serotype 1/2a str. 10-1047
3 reactions and 6 genes.
The model file names no subsystems; reactions are grouped by the subsystem or pathway that their identifiers have in BiGG, VMH, KEGG or MetaCyc, so a group may be only a fragment of its pathway.
The model names genes by KEGG entries, such as lmn:LM5578_2375. These are probably homologs, not this organism's own genes.

- Acetate + Lactoyl-CoA ⇌ Acetyl-CoA + L-Lactate in the cytosol. rxn03798 (EC 2.8.3.1), encoded by lmn:LM5578_2375.
- Acrylamide + H2O → Acrylate + NH3 in the cytosol. Acrylamidase (EC 3.5.1.4), encoded by lagg:B0E33_10030 or lmn:LM5578_0928 or lmn:LM5578_0257 or fbt:D770_25305.
- 3-Vinylcatechol + O2 → 2-Hydroxy-6-oxoocta-2,4,7-trienoate + H+ in the cytosol. rxn03704 (EC 1.13.11.2), encoded by lmn:LM5578_0721.